Pathway: D-Amino acid metabolism - Campylobacter jejuni subsp. jejuni MTVDSCj20
KEGG pathway cjv00470
Organism: Campylobacter jejuni subsp. jejuni MTVDSCj20 (Prokaryotes > Bacteria > Campylobacterota > Campylobacter)
Derived from the reference map by orthology, which does not show that the pathway is active here.
Class: Metabolism > Metabolism of other amino acids

## Reactions
- L-Arginine <=> D-Arginine (R00567, EC 5.1.1.10). Catalysed by amino-acid racemase: MTVDSCj20_0082.
- L-Alanine <=> D-Alanine (R00401, EC 5.1.1.1). Catalysed by alanine racemase: alr (MTVDSCj20_0902).
- D-Alanine => D-Alanyl-D-alanine. ATP + 2 D-Alanine <=> ADP + Orthophosphate + D-Alanyl-D-alanine (R01150, EC 6.3.2.4). Catalysed by D-alanine-D-alanine ligase: ddlA (MTVDSCj20_0807).
- L-Aspartate <=> D-Aspartate (R00491, EC 5.1.1.13). Catalysed by aspartate racemase: MTVDSCj20_0082.
- L-Glutamine <=> D-Glutamine (R00579, EC 5.1.1.10). Catalysed by amino-acid racemase: MTVDSCj20_0082.
- D-Glutamine => D-Glutamate. D-Glutamine + H2O <=> D-Glutamate + Ammonia (R01579, EC 3.5.1.2). Catalysed by phosphoribosylformylglycinamidine synthase subunit PurQ / glutaminase: purQ (MTVDSCj20_0534).
- D-Glutamate => UDP-N-acetylmuramoyl-L-alanyl-D-glutamate. ATP + UDP-N-acetylmuramoyl-L-alanine + D-Glutamate <=> ADP + Orthophosphate + UDP-N-acetylmuramoyl-L-alanyl-D-glutamate (R02783, EC 6.3.2.9). Catalysed by UDP-N-acetylmuramoylalanine--D-glutamate ligase: murD (MTVDSCj20_0406).
- L-Glutamate <=> D-Glutamate (R00260, EC 5.1.1.3). Catalysed by glutamate racemase: murI (MTVDSCj20_1613).
- L-Serine <=> D-Serine (R00589, EC 5.1.1.10). Catalysed by amino-acid racemase: MTVDSCj20_0082.
- L-Ornithine <=> D-Ornithine (R00672, EC 5.1.1.10). Catalysed by amino-acid racemase: MTVDSCj20_0082.
- L-Cysteine <=> D-Cysteine (R00903, EC 5.1.1.10). Catalysed by amino-acid racemase: MTVDSCj20_0082.
- LL-2,6-Diaminoheptanedioate <=> meso-2,6-Diaminoheptanedioate (R02735, EC 5.1.1.7). Catalysed by diaminopimelate epimerase: dapF (MTVDSCj20_1491).
- meso-2,6-Diaminoheptanedioate => L-Lysine. meso-2,6-Diaminoheptanedioate <=> L-Lysine + CO2 (R00451, EC 4.1.1.20). Catalysed by diaminopimelate decarboxylase: lysA (MTVDSCj20_0286).
- L-Lysine <=> D-Lysine (R00460, EC 5.1.1.10). Catalysed by amino-acid racemase: MTVDSCj20_0082.

## Compounds on the reference map, across all species
Pyruvate; L-Glutamate; 2-Oxoglutarate; Oxaloacetate; Glycine; L-Alanine; L-Lysine; L-Aspartate; L-Arginine; L-Glutamine; L-Serine; L-Methionine; L-Ornithine; L-Phenylalanine; Acetaldehyde; L-Cysteine; D-Alanine; Putrescine; L-Histidine; L-Proline; Phenylpyruvate; L-Threonine; D-Glutamate; D-Aspartate; 5-Aminopentanoate; 2,5-Dioxopentanoate; D-Ornithine; N-Acetyl-L-glutamate; LL-2,6-Diaminoheptanedioate; meso-2,6-Diaminoheptanedioate; UDP-N-acetylmuramoyl-L-alanyl-D-glutamate; D-Lysine; D-Serine; D-Proline; D-Arginine; D-Cysteine; D-Glutamine; D-Threonine; D-Methionine; D-Alanyl-D-alanine; 5-Amino-2-oxopentanoic acid; Hydroxyproline; 4-Methylthio-2-oxobutanoic acid; Bacitracin; Cadaverine; D-Lombricine; 5-Oxo-D-proline; D-Phenylalanine; N-Phospho-D-lombricine; 6-Amino-2-oxohexanoate; 2-Amino-4-oxopentanoic acid; cis-4-Hydroxy-D-proline; 1-Pyrroline-2-carboxylate; 5-Guanidino-2-oxopentanoate; 5-D-Glutamyl-D-glutamyl-peptide; (2R,4S)-2,4-Diaminopentanoate; O-D-Alanyl-poly(ribitol phosphate); 1-Pyrroline-4-hydroxy-2-carboxylate; D-Alanyl-alanyl-poly(glycerolphosphate); (2R,5S)-2,5-Diaminohexanoate; N-Acetyl-D-phenylalanine; 2-Amino-5-oxohexanoate; Linatine; 2-Oxo-4-hydroxy-5-aminovalerate; Pyrrole-2-carboxylate; D-Histidine; Staphylopine; (2S)-2-Amino-4-{[(1R)-1-carboxy-2-(1H-imidazol-4-yl)ethyl]amino}butanoate; N-Acetyl-D-glutamate

## Related pathways
- Glycolysis / Gluconeogenesis; Citrate cycle (TCA cycle); Alanine, aspartate and glutamate metabolism; Glycine, serine and threonine metabolism; Cysteine and methionine metabolism; Lysine biosynthesis; Arginine and proline metabolism; Histidine metabolism; Phenylalanine metabolism; Peptidoglycan biosynthesis; Pyruvate metabolism
